# Cardiolipin Biosynthesis CL(i-13:0/a-25:0/i-18:0/a-17:0) (SMP0056779, PW057697)

Organism: Homo sapiens
Category: Metabolite Pathway / Disease

## Summary
Cardiolipin (CL) is an important component of the inner mitochondrial membrane where it constitutes about 20% of the total lipid composition. It is essential for the optimal function of numerous enzymes that are involved in mitochondrial energy metabolism. (Wikipedia) Cardiolipin biosynthesis occurs mainly in the mitochondria, but there also exists an alternative synthesis route for CDP-diacylglycerol that takes place in the endoplasmic reticulum. This second route may supplement this pathway. All membrane-localized enzymes are coloured dark green in the image. First, dihydroxyacetone phosphate (or glycerone phosphate) from glycolysis is used by the cytosolic enzyme glycerol-3-phosphate dehydrogenase [NAD(+)] to synthesize sn-glycerol 3-phosphate. Second, the mitochondrial outer membrane enzyme glycerol-3-phosphate acyltransferase esterifies an acyl-group to the sn-1 position of sn-glycerol 3-phosphate to form 1-acyl-sn-glycerol 3-phosphate (lysophosphatidic acid or LPA). Third, the enzyme 1-acyl-sn-glycerol-3-phosphate acyltransferase converts LPA into phosphatidic acid (PA or 1,2-diacyl-sn-glycerol 3-phosphate) by esterifying an acyl-group to the sn-2 position of the glycerol backbone. PA is then transferred to the inner mitochondrial membrane to continue cardiolipin synthesis. Fourth, magnesium-dependent phosphatidate cytidylyltransferase catalyzes the conversion of PA into CDP-diacylglycerol. Fifth, CDP-diacylglycerol--glycerol-3-phosphate 3-phosphatidyltransferase synthesizes phosphatidylglycerophosphate (PGP). Sixth, phosphatidylglycerophosphatase and protein-tyrosine phosphatase dephosphorylates PGP to form phosphatidylglycerol (PG). Last, cardiolipin synthase catalyzes the synthesis of cardiolipin by transferring a phosphatidyl group from a second CDP-diacylglycerol to PG. It requires a divalent metal cation cofactor. Newly synthesized cardiolipins undergo remodeling, a process carried out by the enzyme tafazzin. A mutated tafazzin gene disrupts this post-synthetic remodeling and causes Barth syndrome (BTHS), an X-linked human disease (PMID: 16973164). BTHS patients seem to lack acyl specificity and consequently, many potential cardiolipin species can exist (PMID: 16226238).

## Reactions
1. NADH + Dihydroxyacetone phosphate + Hydrogen Ion => NAD + Glycerol 3-phosphate; catalyst: Glycerol-3-phosphate dehydrogenase [NAD(+)], cytoplasmic (GPD1)
2. Isotridecanoyl-CoA + Glycerol 3-phosphate => Coenzyme A + LPA(i-13:0/0:0); catalyst: Glycerol-3-phosphate acyltransferase 1, mitochondrial (GPAM)
3. LPA(i-13:0/0:0) + Anteisopentacosanoyl-CoA => Coenzyme A + PA(i-13:0/a-25:0); catalyst: 1-acyl-sn-glycerol-3-phosphate acyltransferase epsilon (AGPAT5)
4. Cytidine triphosphate + PA(i-13:0/a-25:0) => CDP-DG(i-13:0/a-25:0) + Pyrophosphate; catalyst: Phosphatidate cytidylyltransferase 2 (CDS2); EC 2.7.7.41
5. CDP-DG(i-13:0/a-25:0) + Glycerol 3-phosphate => Cytidine monophosphate + PGP(i-13:0/a-25:0); catalyst: CDP-diacylglycerol--glycerol-3-phosphate 3-phosphatidyltransferase, mitochondrial (PGS1); EC 2.7.8.5
6. Water + PGP(i-13:0/a-25:0) => PG(i-13:0/a-25:0) + Phosphate; catalyst: Phosphatidylglycerophosphatase and protein-tyrosine phosphatase 1 (PTPMT1)
7. CDP-DG(i-18:0/a-17:0) + PG(i-13:0/a-25:0) => Cytidine monophosphate + CL(i-13:0/a-25:0/i-18:0/a-17:0); catalyst: Cardiolipin synthase (CRLS1)

## Linked pathways
Glycolysis via Dihydroxyacetone phosphate

## Proteins
Phosphatidate cytidylyltransferase 2 (CDS2, O95674); Cardiolipin synthase (CRLS1, Q9UJA2); CDP-diacylglycerol--glycerol-3-phosphate 3-phosphatidyltransferase, mitochondrial (PGS1, Q32NB8); Glycerol-3-phosphate acyltransferase 1, mitochondrial (GPAM, Q9HCL2); Glycerol-3-phosphate dehydrogenase [NAD(+)], cytoplasmic (GPD1, P21695); Phosphatidylglycerophosphatase and protein-tyrosine phosphatase 1 (PTPMT1, Q8WUK0); 1-acyl-sn-glycerol-3-phosphate acyltransferase epsilon (AGPAT5, Q9NUQ2)

## Metabolites
Anteisopentacosanoyl-CoA; CDP-DG(i-13:0/a-25:0); CDP-DG(i-18:0/a-17:0); CL(i-13:0/a-25:0/i-18:0/a-17:0); Coenzyme A; Cytidine monophosphate; Cytidine triphosphate; Dihydroxyacetone phosphate; Glycerol 3-phosphate; Hydrogen Ion; Isotridecanoyl-CoA; LPA(i-13:0/0:0); NAD; NADH; PA(i-13:0/a-25:0); PG(i-13:0/a-25:0); PGP(i-13:0/a-25:0); Phosphate; Pyrophosphate; Water

## References
PMID 16678169, PMID 21173190, PMID 22409430, PMID 18238778, PMID 16460752, PMID 24549054, PMID 7772607, PMID 14702039, PMID 17974005